Purine and Pyrimidine Biosynthesis in Staphylococcus aureus subsp. aureus N315
Subsystem of Result_S_aureus_iSB619 (ankueken/SCC), a genome-scale metabolic model of Staphylococcus aureus subsp. aureus N315. It holds 69 reactions and 30 genes.

reaction | equation | compartment | EC | gene rule | PMID
adenylate kinase | AMP + ATP => 2 ADP | cytosol | 2.7.4.3 | SA2027 | -
adenylate kinase | 2 ADP => AMP + ATP | cytosol | 2.7.4.3 | SA2027 | -
phosphoribosylaminoimidazole carboxylase | 5-amino-1-(5-phospho-D-ribosyl)imidazole + ATP + Bicarbonate => 5-phosphoribosyl-5-carboxyaminoimidazole + ADP + H+ + Phosphate | cytosol | 6.3.4.18 | SA0917 | -
phosphoribosylaminoimidazole carboxylase (mutase rxn) | 5-phosphoribosyl-5-carboxyaminoimidazole => 5-amino-1-(5-phospho-D-ribosyl)imidazole-4-carboxylate | cytosol | 5.4.99.18 | SA0916 | -
phosphoribosylaminoimidazole carboxylase (mutase rxn) | 5-amino-1-(5-phospho-D-ribosyl)imidazole-4-carboxylate => 5-phosphoribosyl-5-carboxyaminoimidazole | cytosol | 5.4.99.18 | SA0916 | -
phosphoribosylaminoimidazolesuccinocarboxamide synthase | 5-amino-1-(5-phospho-D-ribosyl)imidazole-4-carboxylate + L-Aspartate + ATP => (S)-2-[5-Amino-1-(5-phospho-D-ribosyl)imidazole-4-carboxamido]succinate + ADP + H+ + Phosphate | cytosol | 6.3.2.6 | SA0918 | -
adenylosuccinate lyase | (S)-2-[5-Amino-1-(5-phospho-D-ribosyl)imidazole-4-carboxamido]succinate => 5-Amino-1-(5-Phospho-D-ribosyl)imidazole-4-carboxamide + Fumarate | cytosol | 4.3.2.2 | SA1724 | -
adenylosuccinate lyase | 5-Amino-1-(5-Phospho-D-ribosyl)imidazole-4-carboxamide + Fumarate => (S)-2-[5-Amino-1-(5-phospho-D-ribosyl)imidazole-4-carboxamido]succinate | cytosol | 4.3.2.2 | SA1724 | -
phosphoribosylaminoimidazolesuccinocarboxamide synthase | (S)-2-[5-Amino-1-(5-phospho-D-ribosyl)imidazole-4-carboxamido]succinate + ADP + H+ + Phosphate => 5-amino-1-(5-phospho-D-ribosyl)imidazole-4-carboxylate + L-Aspartate + ATP | cytosol | 6.3.2.6 | SA0918 | -
adenylosuccinate synthase | L-Aspartate + GTP + IMP => N6-(1,2-Dicarboxyethyl)-AMP + GDP + 2 H+ + Phosphate | cytosol | 6.3.4.4 | SA0016 | -
adenylosuccinate lyase | N6-(1,2-Dicarboxyethyl)-AMP => AMP + Fumarate | cytosol | 4.3.2.2 | SA1724 | -
cytidylate kinase (CMP) | ATP + CMP => ADP + CDP | cytosol | 2.7.4.14 | SA1309 | -
cytidylate kinase (CMP) | ADP + CDP => ATP + CMP | cytosol | 2.7.4.14 | SA1309 | -
nucleoside-diphosphate kinase (ATP:CDP) | ATP + CDP => ADP + CTP | cytosol | 2.7.4.6 | SA1301 | -
nucleoside-diphosphate kinase (ATP:CDP) | ADP + CTP => ATP + CDP | cytosol | 2.7.4.6 | SA1301 | -
ribonucleoside-diphosphate reductase (CDP) | CDP + Reduced thioredoxin => dCDP + H2O + Oxidized thioredoxin | cytosol | 1.17.4.1 | (SA0687) and (SA0686) | -
cytidylate kinase (dCMP) | ADP + dCDP => ATP + dCMP | cytosol | 2.7.4.14 | SA1309 | -
cytidylate kinase (dCMP) | ATP + dCMP => ADP + dCDP | cytosol | 2.7.4.14 | SA1309 | -
nucleoside-diphosphate kinase (ATP:dCDP) | ATP + dCDP => ADP + dCTP | cytosol | 2.7.4.6 | SA1301 | -
nucleoside-diphosphate kinase (ATP:dCDP) | ADP + dCTP => ATP + dCDP | cytosol | 2.7.4.6 | SA1301 | -
ribonucleoside-triphosphate reductase (CTP) | CTP + Reduced thioredoxin => dCTP + H2O + Oxidized thioredoxin | cytosol | 1.17.4.2 | SA2410 | -
guanylate kinase (GMP:ATP) | ADP + GDP => ATP + GMP | cytosol | 2.7.4.8 | SA1052 | -
guanylate kinase (GMP:ATP) | ATP + GMP => ADP + GDP | cytosol | 2.7.4.8 | SA1052 | -
nucleoside-diphosphate kinase (ATP:GDP) | ATP + GDP => ADP + GTP | cytosol | 2.7.4.6 | SA1301 | -
nucleoside-diphosphate kinase (ATP:GDP) | ADP + GTP => ATP + GDP | cytosol | 2.7.4.6 | SA1301 | -
nucleoside-diphosphate kinase (ATP:UDP) | ATP + UDP => ADP + UTP | cytosol | 2.7.4.6 | SA1301 | -
nucleoside-diphosphate kinase (ATP:UDP) | ADP + UTP => ATP + UDP | cytosol | 2.7.4.6 | SA1301 | -
ribonucleoside-diphosphate reductase (ADP) | ADP + Reduced thioredoxin => dADP + H2O + Oxidized thioredoxin | cytosol | 1.17.4.1 | (SA0687) and (SA0686) | -
adenylate kinase (d form) | 2 dADP => dAMP + dATP | cytosol | 2.7.4.3 | SA2027 | -
adenylate kinase (d form) | dAMP + dATP => 2 dADP | cytosol | 2.7.4.3 | SA2027 | -
nucleoside-diphosphate kinase (ATP:dADP) | ATP + dADP => ADP + dATP | cytosol | 2.7.4.6 | SA1301 | -
nucleoside-diphosphate kinase (ATP:dADP) | ADP + dATP => ATP + dADP | cytosol | 2.7.4.6 | SA1301 | -
ribonucleoside-diphosphate reductase (GDP) | GDP + Reduced thioredoxin => dGDP + H2O + Oxidized thioredoxin | cytosol | 1.17.4.1 | (SA0687) and (SA0686) | -
nucleoside-diphosphate kinase (ATP:dGDP) | ATP + dGDP => ADP + dGTP | cytosol | 2.7.4.6 | SA1301 | -
nucleoside-diphosphate kinase (ATP:dGDP) | ADP + dGTP => ATP + dGDP | cytosol | 2.7.4.6 | SA1301 | -
ribonucleoside-diphosphate reductase (UDP) | Reduced thioredoxin + UDP => dUDP + H2O + Oxidized thioredoxin | cytosol | 1.17.4.1 | (SA0687) and (SA0686) | -
nucleoside-diphosphate kinase (ATP:dUDP) | ATP + dUDP => ADP + dUTP | cytosol | 2.7.4.6 | SA1301 | -
nucleoside-diphosphate kinase (ATP:dUDP) | ADP + dUTP => ATP + dUDP | cytosol | 2.7.4.6 | SA1301 | -
ribonucleoside-triphosphate reductase (ATP) | ATP + Reduced thioredoxin => dATP + H2O + Oxidized thioredoxin | cytosol | 1.17.4.2 | SA2410 | -
ribonucleoside-triphosphate reductase (GTP) | GTP + Reduced thioredoxin => dGTP + H2O + Oxidized thioredoxin | cytosol | 1.17.4.2 | SA2410 | -
thymidine kinase (ATP:thymidine) | ATP + Thymidine => ADP + dTMP + H+ | cytosol | 2.7.1.21 | SA1921 | -
UMP kinase | ADP + UDP => ATP + UMP | cytosol | 2.7.4.14 | SA1309 | -
UMP kinase | ATP + UMP => ADP + UDP | cytosol | 2.7.4.14 | SA1309 | -
uracil phosphoribosyltransferase (r) | Diphosphate + UMP => 5-Phospho-alpha-D-ribose 1-diphosphate + Uracil | cytosol | 2.4.2.9 | (SA1041) or (SA1914) | -
adenine phosphoribosyltransferase | Adenine + 5-Phospho-alpha-D-ribose 1-diphosphate => AMP + Diphosphate | cytosol | 2.4.2.7 | SA1461 | -
ATP phosphoribosyltransferase | ATP + 5-Phospho-alpha-D-ribose 1-diphosphate => Diphosphate + 1-(5-Phosphoribosyl)-ATP | cytosol | 2.4.2.17 | SA2471 | -
glutamine phosphoribosyldiphosphate amidotransferase | L-Glutamine + H2O + 5-Phospho-alpha-D-ribose 1-diphosphate => L-Glutamate + Diphosphate + 5-Phospho-beta-D-ribosylamine | cytosol | 2.4.2.14 | SA0922 | -
phosphoribosylglycinamide synthetase | ATP + Glycine + 5-Phospho-beta-D-ribosylamine => ADP + N1-(5-Phospho-D-ribosyl)glycinamide + H+ + Phosphate | cytosol | 6.3.4.13 | SA0926 | -
guanine phosphoribosyltransferase | Guanine + 5-Phospho-alpha-D-ribose 1-diphosphate => GMP + Diphosphate | cytosol | 2.4.2.8 | SA1461 | -
orotate phosphoribosyltransferase | Orotate + 5-Phospho-alpha-D-ribose 1-diphosphate => Orotidine 5'-phosphate + Diphosphate | cytosol | 2.4.2.10 | SA1048 | -
orotidine-5'-phosphate decarboxylase | H+ + Orotidine 5'-phosphate => CO2 + UMP | cytosol | 4.1.1.23 | SA1047 | -
orotate phosphoribosyltransferase | Orotidine 5'-phosphate + Diphosphate => Orotate + 5-Phospho-alpha-D-ribose 1-diphosphate | cytosol | 2.4.2.10 | SA1048 | -
uracil phosphoribosyltransferase (r) | 5-Phospho-alpha-D-ribose 1-diphosphate + Uracil => Diphosphate + UMP | cytosol | 2.4.2.9 | (SA1041) or (SA1914) | -
cytidine deaminase | Cytidine + H2O + H+ => Ammonium + Uridine | cytosol | 3.5.4.5 | SA1397 | -
uridine kinase (ATP:Uridine) | ATP + Uridine => ADP + H+ + UMP | cytosol | 2.7.1.48 | SA1439 | -
uridine kinase (GTP:Uridine) | GTP + Uridine => GDP + H+ + UMP | cytosol | 2.7.1.48 | SA1439 | -
uridine kinase (ITP:Uridine) | ITP + Uridine => H+ + IDP + UMP | cytosol | 2.7.1.48 | SA1439 | -
nucleoside-diphosphate kinase (ATP:IDP) | ATP + IDP => ADP + ITP | cytosol | 2.7.4.6 | SA1301 | -
nucleoside-diphosphate kinase (ATP:IDP) | ADP + ITP => ATP + IDP | cytosol | 2.7.4.6 | SA1301 | -
cytidine kinase (GTP) | Cytidine + GTP => CMP + GDP + H+ | cytosol | 2.7.1.213, 2.7.1.48 | SA1439 | -
dihydroorotase | (S)-Dihydroorotate + H2O => N-Carbamoyl-L-aspartate + H+ | cytosol | 3.5.2.3 | SA1044 | -
dihydroorotase | N-Carbamoyl-L-aspartate + H+ => (S)-Dihydroorotate + H2O | cytosol | 3.5.2.3 | SA1044 | -
GMP synthase | ATP + L-Glutamine + H2O + Xanthosine 5'-phosphate => AMP + L-Glutamate + GMP + 2 H+ + Diphosphate | cytosol | 6.3.5.2 | SA0376 | -
IMP cyclohydrolase | H2O + IMP => 5-Formamido-1-(5-phospho-D-ribosyl)imidazole-4-carboxamide | cytosol | 3.5.4.10 | SA0925 | -
IMP cyclohydrolase | 5-Formamido-1-(5-phospho-D-ribosyl)imidazole-4-carboxamide => H2O + IMP | cytosol | 3.5.4.10 | SA0925 | -
IMP dehydrogenase | H2O + IMP + NAD+ => H+ + NADH + Xanthosine 5'-phosphate | cytosol | 1.1.1.205 | SA0375 | -
purine-nucleoside phosphorylase (Adenosine) | Adenosine + Phosphate => Adenine + alpha-D-Ribose 1-phosphate | cytosol | 2.4.2.1 | SA1940 or SA0131 | -
purine-nucleoside phosphorylase (Adenosine) | Adenine + alpha-D-Ribose 1-phosphate => Adenosine + Phosphate | cytosol | 2.4.2.1 | SA1940 or SA0131 | -
pyrimidine-nucleoside phosphorylase (cytosine) | Cytosine + alpha-D-Ribose 1-phosphate => Cytidine + Phosphate | cytosol | 2.4.2.2 | SA1938 | -